Leukotriene metabolism in an organism or community that the file does not name
Subsystem of cleanWorkspace (franciscozorrilla/Chalmers-iGEM2018), a genome-scale metabolic model of an organism or community that the file does not name. It holds 78 reactions.

1. HMR_1080, EC 3.3.2.6, 3.4.11.6
   H2O + leukotriene A4 → leukotriene B4  (system)

2. HMR_1100, EC 1.1.1.184, 1.1.1.232
   leukotriene B4 + NAD+ → 12-keto-LTB4 + H+ + NADH  (system)

3. HMR_1107, EC 1.14.13.30
   12-keto-LTB4 + H+ + NADPH + oxygen → 12-oxo-20-hydroxy-LTB4 + H2O + NADP+  (system)

4. HMR_1109, EC 1.14.13.30
   12-oxo-20-hydroxy-LTB4 + H+ + NADPH + oxygen → 12-oxo-20-dihydroxy-LTB4 + H2O + NADP+  (system)

5. HMR_1111, EC 1.14.13.30
   12-oxo-20-dihydroxy-LTB4 + H+ + NADPH + oxygen → 12-oxo-20-trihydroxy-LTB4 + H2O + NADP+  (system)

6. HMR_1114
   12-oxo-20-carboxy-LTB4 + H2O ⇌ 12-oxo-20-trihydroxy-LTB4  (system)

7. HMR_1119, EC 2.5.1.18
   12-keto-LTB4 + GSH → 12-oxo-c-LTB3  (system)

8. HMR_1123, EC 1.1.1.184
   12-oxo-c-LTB3 + H+ + NADPH → 10,11-dihydro-12R-hydroxy-LTC4 + NADP+  (system)

9. HMR_1228, EC 1.3.1.-
   12-keto-LTB4 + H+ + NADH → 10,11-dihydro-12-oxo-LTB4 + NAD+  (system)

10. HMR_1231, EC 1.1.1.184
   10,11-dihydro-12-oxo-LTB4 + H+ + NADPH → 10,11-dihydro-LTB4 + NADP+  (system)

11. HMR_1234, EC 1.14.13.30
   10,11-dihydro-LTB4 + H+ + NADPH + oxygen → 20-OH-10,11-dihydro-LTB4 + H2O + NADP+  (system)

12. HMR_1236, EC 1.14.13.30
   20-OH-10,11-dihydro-LTB4 + H+ + NADPH + oxygen → 10,11-dihydro-20-dihydroxy-LTB4 + H2O + NADP+  (system)

13. HMR_1238, EC 1.14.13.30
   10,11-dihydro-20-dihydroxy-LTB4 + H+ + NADPH + oxygen → 10,11-dihydro-20-trihydroxy-LTB4 + H2O + NADP+  (system)

14. HMR_1241
   10,11-dihydro-20-trihydroxy-LTB4 ⇌ 20-COOH-10,11-dihydro-LTB4 + H2O  (system)

15. HMR_1244, EC 1.1.1.184, 1.1.1.232
   20-COOH-10,11-dihydro-LTB4 + NAD+ → 20-COOH-LTB4 + H+ + NADH  (system)

16. HMR_1248, EC 6.2.1.3
   20-COOH-LTB4 + ATP + CoA ⇌ 20-CoA-20-oxo-LTB4 + AMP + PPi  (system)

17. HMR_1253, EC 1.3.3.6
   20-CoA-20-oxo-LTB4 + oxygen → (18E)-20-oxo-20-CoA-LTB4 + H2O2  (system)

18. HMR_1255, EC 4.2.1.17
   (18E)-20-oxo-20-CoA-LTB4 + H2O → 20-CoA-20-oxo-18r-hydroxy-LTB4  (system)

19. HMR_1257, EC 1.1.1.211, 1.1.1.35
   20-CoA-20-oxo-18r-hydroxy-LTB4 + NAD+ → 18,20-dioxo-20-CoA-LTB4 + H+ + NADH  (system)

20. HMR_1259, EC 1.1.1.211, 2.3.1.16
   18,20-dioxo-20-CoA-LTB4 + CoA → 18-CoA-18-oxo-dinor-LTB4 + acetyl-CoA  (system)

21. HMR_1261, EC 3.1.2.2
   18-CoA-18-oxo-dinor-LTB4 + H2O → CoA + omega-carboxy-trinor-LTB4  (system)

22. HMR_1088, EC 2.3.1.-
   CoA + N-acetyl-LTE4 ⇌ acetyl-CoA + leukotriene E4  (system)

23. HMR_1287, EC 1.14.13.34
   H+ + leukotriene E4 + NADPH + oxygen → 20-hydroxy-LTE4 + H2O + NADP+  (system)

24. HMR_1288, EC 1.1.1.1
   20-hydroxy-LTE4 + NAD+ → 20-oxo-LTE4 + H+ + NADH  (system)

25. HMR_1289, EC 1.2.1.3
   20-oxo-LTE4 + H2O + NAD+ → 20-COOH-LTE4 + H+ + NADH  (system)

26. HMR_1290, EC 6.2.1.3
   20-COOH-LTE4-CoA + AMP + PPi ⇌ 20-COOH-LTE4 + ATP + CoA  (system)

27. HMR_1263, EC 6.2.1.3
   10,11-dihydro-LTB4-CoA + AMP + PPi ⇌ 10,11-dihydro-LTB4 + ATP + CoA  (system)

28. Carbonyl Reductase (NADPH) (HMR_1280), EC 1.1.1.184
   10,11-dihydro-12-oxo-LTB4 + H+ + NADPH → 10,11-dihydro-12-epi-LTB4 + NADP+  (system)

29. Leukotriene-B4 20-Monooxygenase (HMR_1126), EC 1.14.13.30
   H+ + leukotriene B4 + NADPH + oxygen → 20-OH-LTB4 + H2O + NADP+  (system)

30. Alcohol Dehydrogenase (HMR_1129), EC 1.1.1.1
   20-OH-LTB4 + NAD+ → 20-oxo-LTB4 + H+ + NADH  (system)

31. HMR_1132, EC 1.2.1.3
   20-oxo-LTB4 + H2O + NAD+ → 20-COOH-LTB4 + H+ + NADH  (system)

32. HMR_1137, EC 1.14.13.30
   20-OH-LTB4 + H+ + NADPH + oxygen → 20-dihydroxy-LTB4 + H2O + NADP+  (system)

33. HMR_1139, EC 1.14.13.30
   20-dihydroxy-LTB4 + H+ + NADPH + oxygen → 20-trihydroxy-LTB4 + H2O + NADP+  (system)

34. Leukotriene-C4 Synthase (HMR_1081), EC 4.4.1.20
   GSH + leukotriene A4 → leukotriene C4  (system)

35. Gamma-Glutamyltransferase (HMR_1084), EC 2.3.2.2
   leukotriene C4 → 5-L-gamma-glutamyl + LTD4  (system)

36. Membrane Dipeptidase (HMR_1085), EC 3.4.13.19
   H2O + LTD4 → glycine + leukotriene E4  (system)

37. HMR_4796, EC 2.3.2.2
   H2O + leukotriene C4 → glutamate + LTD4  (system)

38. HMR_1093, EC 1.13.11.31, 1.13.11.34
   H+ + leukotriene A4 + NADPH + oxygen → 5,6-epoxytetraene + H2O + NADP+  (system)

39. HMR_1097, EC 1.1.1.141
   lipoxin A4 + NAD+ → 15-oxo-lipoxin A4 + H+ + NADH  (system)

40. HMR_1098, EC 1.1.1.-
   15-oxo-lipoxin A4 + H+ + NADPH → 13,14-dihydro-15-oxo-lipoxin A4 + NADP+  (system)

41. HMR_1099, EC 1.1.1.141
   13,14-dihydro-15-oxo-lipoxin A4 + H+ + NADPH → 13,14-dihydro-lipoxin A4 + NADP+  (system)

42. HMR_1116, EC 1.1.1.184
   12-oxo-20-carboxy-LTB4 + H+ + NADPH → 12-oxo-10,11-dihydro-20-COOH-LTB4 + NADP+  (system)

43. HMR_1146, EC 1.1.1.184
   5-oxo-6-trans-LTB4 + H+ + NADPH → 6-trans-LTB4 + NADP+  (system)

44. HMR_1149
   5-oxo-6-trans-LTB4 + H+ + NADPH → 6,7-dihydro-5-oxo-LTB4 + NADP+  (system)

45. HMR_1153, EC 1.14.14.1
   6,7-dihydro-5-oxo-LTB4 + H+ + NADPH → 6,7-dihydro-LTB4 + NADP+  (system)

46. HMR_1157, EC 6.2.1.3
   5-oxo-12(R)-hydroxy-eicosa-(8E,10E,14Z)-trienoyl-CoA + AMP + PPi ⇌ 6,7-dihydro-5-oxo-LTB4 + ATP + CoA  (system)

47. HMR_1161, EC 1.3.3.6
   5-oxo-12(R)-hydroxy-eicosa-(8E,10E,14Z)-trienoyl-CoA + oxygen → 5-oxo-12(R)-hydroxy-eicosa-(2E,8E,10E,14Z)-tetraenoyl-CoA + H2O2  (system)

48. HMR_1163, EC 4.2.1.17
   5-oxo-12(R)-hydroxy-eicosa-(2E,8E,10E,14Z)-tetraenoyl-CoA + H2O → 3(S),12(R)-dihydroxy-5-oxo-eicosa-(8E,10E,14Z)-trienoyl-CoA  (system)

49. HMR_1165, EC 1.1.1.211, 1.1.1.35
   3(S),12(R)-dihydroxy-5-oxo-eicosa-(8E,10E,14Z)-trienoyl-CoA + NAD+ → 3,5-dioxo-12(R)-hydroxy-eicosa-(8E,10E,14Z)-trienoyl-CoA + H+ + NADH  (system)

50. HMR_1167, EC 1.1.1.211, 2.3.1.16
   3,5-dioxo-12(R)-hydroxy-eicosa-(8E,10E,14Z)-trienoyl-CoA + CoA → 3-oxo-10(R)-hydroxy-octadeca-(6E,8E,12Z)-trienoyl-CoA + acetyl-CoA  (system)

51. HMR_1170, EC 3.1.2.2
   3-oxo-10(R)-hydroxy-octadeca-(6E,8E,12Z)-trienoyl-CoA + H2O → 3-oxo-10(R)-hydroxy-octadeca-(6E,8E,12Z)-trienoate + CoA  (system)

52. HMR_1186
   5-oxo-(6E)-12-epi-LTB4 ⇌ 5-oxo-12-HETE  (system)

53. HMR_1190, EC 1.1.1.184
   5-oxo-(6E)-12-epi-LTB4 + H+ + NADPH → 6-trans-12-epi-LTB4 + NADP+  (system)

54. HMR_1193, EC 1.14.14.1
   5-oxo-(6E)-12-epi-LTB4 + H+ + NADPH → 6,7-dihydro-5-oxo-12-epi-LTB4 + NADP+  (system)

55. HMR_1200, EC 6.2.1.3
   5-oxo-12(S)-hydroxy-eicosa-(8E,10E,14Z)-trienoyl-CoA + AMP + PPi ⇌ 6,7-dihydro-5-oxo-12-epi-LTB4 + ATP + CoA  (system)

56. HMR_1204, EC 1.3.3.6
   5-oxo-12(S)-hydroxy-eicosa-(8E,10E,14Z)-trienoyl-CoA + oxygen → 5-oxo-12(S)-hydroxy-eicosa-(2E,8E,10E,14Z)-tetraenoyl-CoA + H2O2  (system)

57. HMR_1206, EC 4.2.1.17
   5-oxo-12(S)-hydroxy-eicosa-(2E,8E,10E,14Z)-tetraenoyl-CoA + H2O → 3(S),12(S)-dihydroxy-5-oxo-eicosa-(8E,10E,14Z)-trienoyl-CoA  (system)

58. HMR_1208, EC 1.1.1.211, 1.1.1.35
   3(S),12(S)-dihydroxy-5-oxo-eicosa-(8E,10E,14Z)-trienoyl-CoA + NAD+ → 3,5-dioxo-12(S)-hydroxy-eicosa-(8E,10E,14Z)-trienoyl-CoA + H+ + NADH  (system)

59. HMR_1210, EC 1.1.1.211, 2.3.1.16
   3,5-dioxo-12(S)-hydroxy-eicosa-(8E,10E,14Z)-trienoyl-CoA + CoA → 3-oxo-10(S)-hydroxy-octadeca-(6E,8E,12Z)-trienoyl-CoA + acetyl-CoA  (system)

60. HMR_1212, EC 3.1.2.2
   3-oxo-10(S)-hydroxy-octadeca-(6E,8E,12Z)-trienoyl-CoA + H2O → 3-oxo-10(S)-hydroxy-octadeca-(6E,8E,12Z)-trienoate + CoA  (system)

61. HMR_1270, EC 1.3.3.6
   10,11-dihydro-LTB4-CoA + oxygen → 5(S),12(R)-dihydroxy-eicosa-2,8-trans-6,14-cis-tetraenoyl-CoA + H2O2  (system)

62. HMR_1272, EC 4.2.1.17
   5(S),12(R)-dihydroxy-eicosa-2,8-trans-6,14-cis-tetraenoyl-CoA + H2O → 3(S),5(S),12(R)-trihydroxy-eicosa-8-trans-6,14-cis-trienoyl-CoA  (system)

63. HMR_1274, EC 1.1.1.211, 1.1.1.35
   3(S),5(S),12(R)-trihydroxy-eicosa-8-trans-6,14-cis-trienoyl-CoA + NAD+ → 3-oxo-5(S),12(R)-dihydroxy-eicosa-8-trans-6,14-cis-trienoyl-CoA + H+ + NADH  (system)

64. HMR_1276, EC 1.1.1.211, 2.3.1.16
   3-oxo-5(S),12(R)-dihydroxy-eicosa-8-trans-6,14-cis-trienoyl-CoA + CoA → 3(S),10(R)-OH-octadeca-6-trans-4,12-cis-trienoyl-CoA + acetyl-CoA  (system)

65. HMR_1278, EC 3.1.2.2
   3(S),10(R)-OH-octadeca-6-trans-4,12-cis-trienoyl-CoA + H2O → 3(S),10(R)-OH-octadeca-6-trans-4,12-cis-trienoate + CoA  (system)

66. HMR_1291, EC 1.3.3.6
   20-COOH-LTE4-CoA + oxygen → (18E)-20-oxo-20-CoA-LTE4 + H2O2  (system)

67. HMR_1292, EC 4.2.1.17
   (18E)-20-oxo-20-CoA-LTE4 + H2O → 18(R)-hydroxy-20-oxo-20-CoA-LTE4  (system)

68. HMR_1293, EC 1.1.1.35, 1.1.1.211
   18(R)-hydroxy-20-oxo-20-CoA-LTE4 + NAD+ → 20-COOH-18-oxo-LTE4-CoA + H+ + NADH  (system)

69. HMR_1294, EC 2.3.1.16
   20-COOH-18-oxo-LTE4-CoA + CoA → acetyl-CoA + omega-COOH-dinor-LTE4-CoA  (system)

70. HMR_1295, EC 3.1.2.2
   18-COOH-LTE4 + CoA ⇌ H2O + omega-COOH-dinor-LTE4-CoA  (system)

71. HMR_1296, EC 1.3.3.6
   oxygen + omega-COOH-dinor-LTE4-CoA → 18-COOH-(16E)-dinor-LTE5-CoA + 7 H+  (system)

72. HMR_1297, EC 1.3.1.34
   18-COOH-(16E)-dinor-LTE5-CoA + 6 H+ + NADPH → 18-COOH-(15E)-dinor-LTE4-CoA + NADP+  (system)

73. HMR_1298, EC 5.3.3.8
   18-COOH-(15E)-dinor-LTE4-CoA ⇌ 16e-18-oxo-18-CoA-dinor-LTE4  (system)

74. HMR_1299, EC 4.2.1.17
   16e-18-oxo-18-CoA-dinor-LTE4 + H2O → 16(S)-hydroxy-18-oxo-18-CoA-LTE4  (system)

75. HMR_1300, EC 1.1.1.35, 1.1.1.211
   16(S)-hydroxy-18-oxo-18-CoA-LTE4 + NAD+ → 16,18-oxo-18-CoA-dinor-LTE4 + H+ + NADH  (system)

76. HMR_1301, EC 2.3.1.16
   16e-18-oxo-18-CoA-dinor-LTE4 + CoA → acetyl-CoA + 5 H+ + omega-COOH-tetranor-LTE3-CoA  (system)

77. HMR_1303, EC 1.3.3.6
   5 H+ + oxygen + omega-COOH-tetranor-LTE3-CoA → (13E)-tetranor-16-oxo-16-CoA-LTE4 + H2O2  (system)

78. HMR_1304, EC 3.1.2.2
   (13E)-tetranor-16-oxo-16-CoA-LTE4 + H2O → (13E)-tetranor-16-carboxy-LTE4 + CoA  (system)